# Metabolic pathways - Cephus cinctus (wheat stem sawfly) (part 1 of 9)
KEGG pathway ccin01100
Organism: Cephus cinctus (wheat stem sawfly) (Eukaryotes > Animals > Insects > Hymenoptera)
The steps and any description are KEGG's general ones. This genome's genes are matched to them by orthology.
Class: Pathway map

## Fatty acid biosynthesis, elongation (module M00083, complete in this genome)
1. Acetyl-[acyl-carrier protein] + Malonyl-[acyl-carrier protein] <=> Acetoacetyl-[acp]. Acetyl-[acyl-carrier protein] + Malonyl-[acyl-carrier protein] <=> Acetoacetyl-[acp] + CO2 + Acyl-carrier protein (R04355, EC 2.3.1.179, 2.3.1.85). Catalysed by fatty acid synthase, animal type: FASN1 (107264238), 107266560; 3-oxoacyl-[acyl-carrier-protein] synthase II: 107272145.
2. Acetoacetyl-[acp] <=> (3R)-3-Hydroxybutanoyl-[acyl-carrier protein]. (3R)-3-Hydroxybutanoyl-[acyl-carrier protein] + NADP+ <=> Acetoacetyl-[acp] + NADPH + H+ (R04533, EC 2.3.1.85). Catalysed by fatty acid synthase, animal type: FASN1, 107266560.
3. (3R)-3-Hydroxybutanoyl-[acyl-carrier protein] <=> But-2-enoyl-[acyl-carrier protein]. (3R)-3-Hydroxybutanoyl-[acyl-carrier protein] <=> But-2-enoyl-[acyl-carrier protein] + H2O (R04428, EC 2.3.1.85). Catalysed by fatty acid synthase, animal type: FASN1, 107266560.
4. But-2-enoyl-[acyl-carrier protein] <=> Butyryl-[acp]. Butyryl-[acp] + NADP+ <=> But-2-enoyl-[acyl-carrier protein] + NADPH + H+ (R04430, EC 2.3.1.85, 1.3.1.-). Catalysed by fatty acid synthase, animal type: FASN1, 107266560; mitochondrial enoyl-[acyl-carrier protein] reductase / trans-2-enoyl-CoA reductase: 107267939.
5. Butyryl-[acp] + Malonyl-[acyl-carrier protein] <=> 3-Oxohexanoyl-[acp]. Butyryl-[acp] + Malonyl-[acyl-carrier protein] <=> 3-Oxohexanoyl-[acp] + CO2 + Acyl-carrier protein (R04952, EC 2.3.1.179, 2.3.1.85). Catalysed by fatty acid synthase, animal type: FASN1, 107266560; 3-oxoacyl-[acyl-carrier-protein] synthase II: 107272145.
6. 3-Oxohexanoyl-[acp] <=> (3R)-3-Hydroxyhexanoyl-[acyl-carrier protein]. (3R)-3-Hydroxyhexanoyl-[acyl-carrier protein] + NADP+ <=> 3-Oxohexanoyl-[acp] + NADPH + H+ (R04953, EC 2.3.1.85). Catalysed by fatty acid synthase, animal type: FASN1, 107266560.
7. (3R)-3-Hydroxyhexanoyl-[acyl-carrier protein] <=> trans-Hex-2-enoyl-[acp]. (3R)-3-Hydroxyhexanoyl-[acyl-carrier protein] <=> trans-Hex-2-enoyl-[acp] + H2O (R04954, EC 2.3.1.85). Catalysed by fatty acid synthase, animal type: FASN1, 107266560.
8. trans-Hex-2-enoyl-[acp] <=> Hexanoyl-[acp]. Hexanoyl-[acp] + NADP+ <=> trans-Hex-2-enoyl-[acp] + NADPH + H+ (R04956, EC 2.3.1.85, 1.3.1.-). Catalysed by fatty acid synthase, animal type: FASN1, 107266560; mitochondrial enoyl-[acyl-carrier protein] reductase / trans-2-enoyl-CoA reductase: 107267939.
9. Hexanoyl-[acp] + Malonyl-[acyl-carrier protein] <=> 3-Oxooctanoyl-[acp]. Hexanoyl-[acp] + Malonyl-[acyl-carrier protein] <=> 3-Oxooctanoyl-[acp] + CO2 + Acyl-carrier protein (R04957, EC 2.3.1.179, 2.3.1.85). Catalysed by fatty acid synthase, animal type: FASN1, 107266560; 3-oxoacyl-[acyl-carrier-protein] synthase II: 107272145.
10. 3-Oxooctanoyl-[acp] <=> (3R)-3-Hydroxyoctanoyl-[acyl-carrier protein]. (3R)-3-Hydroxyoctanoyl-[acyl-carrier protein] + NADP+ <=> 3-Oxooctanoyl-[acp] + NADPH + H+ (R04536, EC 2.3.1.85). Catalysed by fatty acid synthase, animal type: FASN1, 107266560.
11. (3R)-3-Hydroxyoctanoyl-[acyl-carrier protein] <=> trans-Oct-2-enoyl-[acp]. (3R)-3-Hydroxyoctanoyl-[acyl-carrier protein] <=> trans-Oct-2-enoyl-[acp] + H2O (R04537, EC 2.3.1.85). Catalysed by fatty acid synthase, animal type: FASN1, 107266560.
12. trans-Oct-2-enoyl-[acp] <=> Octanoyl-[acp]. Octanoyl-[acp] + NADP+ <=> trans-Oct-2-enoyl-[acp] + NADPH + H+ (R04959, EC 2.3.1.85, 1.3.1.-). Catalysed by fatty acid synthase, animal type: FASN1, 107266560; mitochondrial enoyl-[acyl-carrier protein] reductase / trans-2-enoyl-CoA reductase: 107267939.
13. Octanoyl-[acp] + Malonyl-[acyl-carrier protein] <=> 3-Oxodecanoyl-[acp]. Octanoyl-[acp] + Malonyl-[acyl-carrier protein] <=> 3-Oxodecanoyl-[acp] + CO2 + Acyl-carrier protein (R04960, EC 2.3.1.179, 2.3.1.85). Catalysed by fatty acid synthase, animal type: FASN1, 107266560; 3-oxoacyl-[acyl-carrier-protein] synthase II: 107272145.
14. 3-Oxodecanoyl-[acp] <=> (3R)-3-Hydroxydecanoyl-[acyl-carrier protein]. (3R)-3-Hydroxydecanoyl-[acyl-carrier protein] + NADP+ <=> 3-Oxodecanoyl-[acp] + NADPH (R04534, EC 2.3.1.85). Catalysed by fatty acid synthase, animal type: FASN1, 107266560.
15. (3R)-3-Hydroxydecanoyl-[acyl-carrier protein] <=> trans-Dec-2-enoyl-[acp]. (3R)-3-Hydroxydecanoyl-[acyl-carrier protein] <=> trans-Dec-2-enoyl-[acp] + H2O (R04535, EC 2.3.1.85). Catalysed by fatty acid synthase, animal type: FASN1, 107266560.
16. trans-Dec-2-enoyl-[acp] <=> Decanoyl-[acp]. Decanoyl-[acp] + NADP+ <=> trans-Dec-2-enoyl-[acp] + NADPH + H+ (R04962, EC 2.3.1.85, 1.3.1.-). Catalysed by fatty acid synthase, animal type: FASN1, 107266560; mitochondrial enoyl-[acyl-carrier protein] reductase / trans-2-enoyl-CoA reductase: 107267939.
17. Decanoyl-[acp] + Malonyl-[acyl-carrier protein] <=> 3-Oxododecanoyl-[acp]. Decanoyl-[acp] + Malonyl-[acyl-carrier protein] <=> 3-Oxododecanoyl-[acp] + CO2 + Acyl-carrier protein (R04963, EC 2.3.1.179, 2.3.1.85). Catalysed by fatty acid synthase, animal type: FASN1, 107266560; 3-oxoacyl-[acyl-carrier-protein] synthase II: 107272145.
18. 3-Oxododecanoyl-[acp] <=> (3R)-3-Hydroxydodecanoyl-[acyl-carrier protein]. (3R)-3-Hydroxydodecanoyl-[acyl-carrier protein] + NADP+ <=> 3-Oxododecanoyl-[acp] + NADPH + H+ (R04964, EC 2.3.1.85). Catalysed by fatty acid synthase, animal type: FASN1, 107266560.
19. (3R)-3-Hydroxydodecanoyl-[acyl-carrier protein] <=> trans-Dodec-2-enoyl-[acp]. (3R)-3-Hydroxydodecanoyl-[acyl-carrier protein] <=> trans-Dodec-2-enoyl-[acp] + H2O (R04965, EC 2.3.1.85). Catalysed by fatty acid synthase, animal type: FASN1, 107266560.
20. trans-Dodec-2-enoyl-[acp] <=> Dodecanoyl-[acyl-carrier protein]. Dodecanoyl-[acyl-carrier protein] + NADP+ <=> trans-Dodec-2-enoyl-[acp] + NADPH + H+ (R04725, EC 2.3.1.85, 1.3.1.-). Catalysed by fatty acid synthase, animal type: FASN1, 107266560; mitochondrial enoyl-[acyl-carrier protein] reductase / trans-2-enoyl-CoA reductase: 107267939.
21. Dodecanoyl-[acyl-carrier protein] + Malonyl-[acyl-carrier protein] <=> 3-Oxotetradecanoyl-[acp]. Dodecanoyl-[acyl-carrier protein] + Malonyl-[acyl-carrier protein] <=> 3-Oxotetradecanoyl-[acp] + CO2 + Acyl-carrier protein (R04726, EC 2.3.1.179, 2.3.1.85). Catalysed by fatty acid synthase, animal type: FASN1, 107266560; 3-oxoacyl-[acyl-carrier-protein] synthase II: 107272145.
22. 3-Oxotetradecanoyl-[acp] <=> (3R)-3-Hydroxytetradecanoyl-[acyl-carrier protein]. (3R)-3-Hydroxytetradecanoyl-[acyl-carrier protein] + NADP+ <=> 3-Oxotetradecanoyl-[acp] + NADPH + H+ (R04566, EC 2.3.1.85). Catalysed by fatty acid synthase, animal type: FASN1, 107266560.
23. (3R)-3-Hydroxytetradecanoyl-[acyl-carrier protein] <=> trans-Tetradec-2-enoyl-[acp]. (3R)-3-Hydroxytetradecanoyl-[acyl-carrier protein] <=> trans-Tetradec-2-enoyl-[acp] + H2O (R04568, EC 2.3.1.85). Catalysed by fatty acid synthase, animal type: FASN1, 107266560.
24. trans-Tetradec-2-enoyl-[acp] <=> Tetradecanoyl-[acp]. Tetradecanoyl-[acp] + NADP+ <=> trans-Tetradec-2-enoyl-[acp] + NADPH + H+ (R04967, EC 2.3.1.85, 1.3.1.-). Catalysed by fatty acid synthase, animal type: FASN1, 107266560; mitochondrial enoyl-[acyl-carrier protein] reductase / trans-2-enoyl-CoA reductase: 107267939.
25. Tetradecanoyl-[acp] + Malonyl-[acyl-carrier protein] <=> 3-Oxohexadecanoyl-[acp]. Tetradecanoyl-[acp] + Malonyl-[acyl-carrier protein] <=> 3-Oxohexadecanoyl-[acp] + CO2 + Acyl-carrier protein (R04968, EC 2.3.1.179, 2.3.1.85). Catalysed by fatty acid synthase, animal type: FASN1, 107266560; 3-oxoacyl-[acyl-carrier-protein] synthase II: 107272145.
26. 3-Oxohexadecanoyl-[acp] <=> (3R)-3-Hydroxypalmitoyl-[acyl-carrier protein]. (3R)-3-Hydroxypalmitoyl-[acyl-carrier protein] + NADP+ <=> 3-Oxohexadecanoyl-[acp] + NADPH + H+ (R04543, EC 2.3.1.85). Catalysed by fatty acid synthase, animal type: FASN1, 107266560.
27. (3R)-3-Hydroxypalmitoyl-[acyl-carrier protein] <=> trans-Hexadec-2-enoyl-[acp]. (3R)-3-Hydroxypalmitoyl-[acyl-carrier protein] <=> trans-Hexadec-2-enoyl-[acp] + H2O (R04544, EC 2.3.1.85). Catalysed by fatty acid synthase, animal type: FASN1, 107266560.
28. trans-Hexadec-2-enoyl-[acp] <=> Hexadecanoyl-[acp]. Hexadecanoyl-[acp] + NADP+ <=> trans-Hexadec-2-enoyl-[acp] + NADPH + H+ (R04970, EC 2.3.1.85, 1.3.1.-). Catalysed by fatty acid synthase, animal type: FASN1, 107266560; mitochondrial enoyl-[acyl-carrier protein] reductase / trans-2-enoyl-CoA reductase: 107267939.

## beta-Oxidation (module M00087, complete in this genome)
1. Palmitoyl-CoA <=> trans-Hexadec-2-enoyl-CoA. Palmitoyl-CoA + FAD <=> trans-Hexadec-2-enoyl-CoA + FADH2 (R01279, EC 1.3.3.6, 1.3.8.7, 1.3.8.9). Catalysed by acyl-CoA oxidase: ACOX1 (107264120), Acox3 (107271152), 107271554; acyl-CoA dehydrogenase: Mcad (107269188); very long chain acyl-CoA dehydrogenase: Acadvl (107274922).
2. trans-Hexadec-2-enoyl-CoA <=> (S)-3-Hydroxyhexadecanoyl-CoA. (S)-3-Hydroxyhexadecanoyl-CoA <=> trans-Hexadec-2-enoyl-CoA + H2O (R04738, EC 4.2.1.17). Catalysed by enoyl-CoA hydratase: Echs1 (107273840); enoyl-CoA hydratase / long-chain 3-hydroxyacyl-CoA dehydrogenase: Mtpalpha (107272281).
3. (S)-3-Hydroxyhexadecanoyl-CoA <=> 3-Oxopalmitoyl-CoA. (S)-3-Hydroxyhexadecanoyl-CoA + NAD+ <=> 3-Oxopalmitoyl-CoA + NADH + H+ (R04737, EC 1.1.1.211). Catalysed by enoyl-CoA hydratase / long-chain 3-hydroxyacyl-CoA dehydrogenase: Mtpalpha.
4. 3-Oxopalmitoyl-CoA <=> Tetradecanoyl-CoA + Acetyl-CoA. Tetradecanoyl-CoA + Acetyl-CoA <=> CoA + 3-Oxopalmitoyl-CoA (R03991, EC 2.3.1.16). Catalysed by acetyl-CoA acyltransferase 2: yip2 (107267890); acetyl-CoA acyltransferase: Mtpbeta (107269349).
5. Tetradecanoyl-CoA <=> trans-Tetradec-2-enoyl-CoA. Tetradecanoyl-CoA + FAD <=> trans-Tetradec-2-enoyl-CoA + FADH2 (R03990, EC 1.3.3.6, 1.3.8.7, 1.3.8.9). Catalysed by acyl-CoA oxidase: ACOX1, Acox3, 107271554; acyl-CoA dehydrogenase: Mcad; very long chain acyl-CoA dehydrogenase: Acadvl.
6. trans-Tetradec-2-enoyl-CoA <=> (S)-3-Hydroxytetradecanoyl-CoA. (S)-3-Hydroxytetradecanoyl-CoA <=> trans-Tetradec-2-enoyl-CoA + H2O (R04740, EC 4.2.1.17). Catalysed by enoyl-CoA hydratase: Echs1; enoyl-CoA hydratase / long-chain 3-hydroxyacyl-CoA dehydrogenase: Mtpalpha.
7. (S)-3-Hydroxytetradecanoyl-CoA <=> 3-Oxotetradecanoyl-CoA. (S)-3-Hydroxytetradecanoyl-CoA + NAD+ <=> 3-Oxotetradecanoyl-CoA + NADH (R04739, EC 1.1.1.211). Catalysed by enoyl-CoA hydratase / long-chain 3-hydroxyacyl-CoA dehydrogenase: Mtpalpha.
8. 3-Oxotetradecanoyl-CoA <=> Lauroyl-CoA + Acetyl-CoA. Lauroyl-CoA + Acetyl-CoA <=> CoA + 3-Oxotetradecanoyl-CoA (R03858, EC 2.3.1.16). Catalysed by acetyl-CoA acyltransferase 2: yip2; acetyl-CoA acyltransferase: Mtpbeta.
9. Lauroyl-CoA <=> 2-trans-Dodecenoyl-CoA. Lauroyl-CoA + FAD <=> 2-trans-Dodecenoyl-CoA + FADH2 (R03857, EC 1.3.3.6, 1.3.8.7). Catalysed by acyl-CoA oxidase: ACOX1, Acox3, 107271554; acyl-CoA dehydrogenase: Mcad.
10. 2-trans-Dodecenoyl-CoA <=> (S)-3-Hydroxydodecanoyl-CoA. (S)-3-Hydroxydodecanoyl-CoA <=> 2-trans-Dodecenoyl-CoA + H2O (R04170, EC 4.2.1.17). Catalysed by enoyl-CoA hydratase: Echs1; enoyl-CoA hydratase / long-chain 3-hydroxyacyl-CoA dehydrogenase: Mtpalpha.
11. (S)-3-Hydroxydodecanoyl-CoA <=> 3-Oxododecanoyl-CoA. (S)-3-Hydroxydodecanoyl-CoA + NAD+ <=> 3-Oxododecanoyl-CoA + NADH + H+ (R04741, EC 1.1.1.211). Catalysed by enoyl-CoA hydratase / long-chain 3-hydroxyacyl-CoA dehydrogenase: Mtpalpha.
12. 3-Oxododecanoyl-CoA <=> Decanoyl-CoA + Acetyl-CoA. Decanoyl-CoA + Acetyl-CoA <=> CoA + 3-Oxododecanoyl-CoA (R04742, EC 2.3.1.16). Catalysed by acetyl-CoA acyltransferase 2: yip2; acetyl-CoA acyltransferase: Mtpbeta.
13. Decanoyl-CoA <=> trans-Dec-2-enoyl-CoA. Decanoyl-CoA + FAD <=> trans-Dec-2-enoyl-CoA + FADH2 (R04754, EC 1.3.3.6, 1.3.8.7). Catalysed by acyl-CoA oxidase: ACOX1, Acox3, 107271554; acyl-CoA dehydrogenase: Mcad.
14. trans-Dec-2-enoyl-CoA <=> (S)-Hydroxydecanoyl-CoA. (S)-Hydroxydecanoyl-CoA <=> trans-Dec-2-enoyl-CoA + H2O (R04744, EC 4.2.1.17). Catalysed by enoyl-CoA hydratase: Echs1; enoyl-CoA hydratase / long-chain 3-hydroxyacyl-CoA dehydrogenase: Mtpalpha.
15. (S)-Hydroxydecanoyl-CoA <=> 3-Oxodecanoyl-CoA. (S)-Hydroxydecanoyl-CoA + NAD+ <=> 3-Oxodecanoyl-CoA + NADH + H+ (R04743, EC 1.1.1.211). Catalysed by enoyl-CoA hydratase / long-chain 3-hydroxyacyl-CoA dehydrogenase: Mtpalpha.
16. 3-Oxodecanoyl-CoA <=> Octanoyl-CoA + Acetyl-CoA. Octanoyl-CoA + Acetyl-CoA <=> CoA + 3-Oxodecanoyl-CoA (R03778, EC 2.3.1.16). Catalysed by acetyl-CoA acyltransferase 2: yip2; acetyl-CoA acyltransferase: Mtpbeta.
17. Octanoyl-CoA <=> trans-Oct-2-enoyl-CoA. Octanoyl-CoA + FAD <=> trans-Oct-2-enoyl-CoA + FADH2 (R03777, EC 1.3.3.6, 1.3.8.7). Catalysed by acyl-CoA oxidase: ACOX1, Acox3, 107271554; acyl-CoA dehydrogenase: Mcad.
18. trans-Oct-2-enoyl-CoA <=> (S)-3-Hydroxyoctanoyl-CoA. (S)-3-Hydroxyoctanoyl-CoA <=> trans-Oct-2-enoyl-CoA + H2O (R04746, EC 4.2.1.17). Catalysed by enoyl-CoA hydratase: Echs1; enoyl-CoA hydratase / long-chain 3-hydroxyacyl-CoA dehydrogenase: Mtpalpha.
19. (S)-3-Hydroxyoctanoyl-CoA <=> 3-Oxooctanoyl-CoA. (S)-3-Hydroxyoctanoyl-CoA + NAD+ <=> 3-Oxooctanoyl-CoA + NADH + H+ (R04745, EC 1.1.1.211). Catalysed by enoyl-CoA hydratase / long-chain 3-hydroxyacyl-CoA dehydrogenase: Mtpalpha.
20. 3-Oxooctanoyl-CoA <=> Hexanoyl-CoA + Acetyl-CoA. Hexanoyl-CoA + Acetyl-CoA <=> CoA + 3-Oxooctanoyl-CoA (R04747, EC 2.3.1.16). Catalysed by acetyl-CoA acyltransferase 2: yip2; acetyl-CoA acyltransferase: Mtpbeta.
21. Hexanoyl-CoA <=> trans-Hex-2-enoyl-CoA. Hexanoyl-CoA + FAD <=> trans-Hex-2-enoyl-CoA + FADH2 (R04751, EC 1.3.3.6, 1.3.8.1, 1.3.8.5, 1.3.8.7). Catalysed by acyl-CoA oxidase: ACOX1, Acox3, 107271554; butyryl-CoA dehydrogenase: Arc42 (107266651); acyl-CoA dehydrogenase: Mcad; short-chain 2-methylacyl-CoA dehydrogenase: 107266330.
22. trans-Hex-2-enoyl-CoA <=> (S)-Hydroxyhexanoyl-CoA. (S)-Hydroxyhexanoyl-CoA <=> trans-Hex-2-enoyl-CoA + H2O (R04749, EC 4.2.1.17). Catalysed by enoyl-CoA hydratase: Echs1; enoyl-CoA hydratase / long-chain 3-hydroxyacyl-CoA dehydrogenase: Mtpalpha.
23. (S)-Hydroxyhexanoyl-CoA <=> 3-Oxohexanoyl-CoA. (S)-Hydroxyhexanoyl-CoA + NAD+ <=> 3-Oxohexanoyl-CoA + NADH + H+ (R04748, EC 1.1.1.211). Catalysed by enoyl-CoA hydratase / long-chain 3-hydroxyacyl-CoA dehydrogenase: Mtpalpha.
24. 3-Oxohexanoyl-CoA <=> Butanoyl-CoA + Acetyl-CoA. Acetyl-CoA + Butanoyl-CoA <=> CoA + 3-Oxohexanoyl-CoA (R01177, EC 2.3.1.16, 2.3.1.9). Catalysed by acetyl-CoA C-acetyltransferase: Acat1 (107269948), Acat2 (107275205); acetyl-CoA acyltransferase 2: yip2; acetyl-CoA acyltransferase: Mtpbeta.
25. Butanoyl-CoA <=> Crotonoyl-CoA. Butanoyl-CoA + FAD <=> FADH2 + Crotonoyl-CoA (R01175, EC 1.3.3.6, 1.3.8.1, 1.3.8.7). Catalysed by acyl-CoA oxidase: ACOX1, Acox3, 107271554; butyryl-CoA dehydrogenase: Arc42; acyl-CoA dehydrogenase: Mcad; short-chain 2-methylacyl-CoA dehydrogenase: 107266330.
26. Crotonoyl-CoA <=> (S)-3-Hydroxybutanoyl-CoA. (S)-3-Hydroxybutanoyl-CoA <=> Crotonoyl-CoA + H2O (R03026, EC 4.2.1.17). Catalysed by enoyl-CoA hydratase: Echs1; enoyl-CoA hydratase / long-chain 3-hydroxyacyl-CoA dehydrogenase: Mtpalpha.
27. (S)-3-Hydroxybutanoyl-CoA <=> Acetoacetyl-CoA. Reaction R01975. No gene is listed for this step.
28. Acetoacetyl-CoA <=> Acetyl-CoA. 2 Acetyl-CoA <=> CoA + Acetoacetyl-CoA (R00238, EC 2.3.1.16, 2.3.1.9). Catalysed by acetyl-CoA C-acetyltransferase: Acat1, Acat2; acetyl-CoA acyltransferase 2: yip2; acetyl-CoA acyltransferase: Mtpbeta.

## Fatty acid elongation in mitochondria (module M00085, complete in this genome)
1. Acyl-CoA + Acetyl-CoA => 3-Oxoacyl-CoA. Acyl-CoA + Acetyl-CoA <=> CoA + 3-Oxoacyl-CoA (R00391, EC 2.3.1.16). Catalysed by acetyl-CoA acyltransferase 2: yip2; acetyl-CoA acyltransferase: Mtpbeta.
2. 3-Oxoacyl-CoA => (3S)-3-Hydroxyacyl-CoA. (3S)-3-Hydroxyacyl-CoA + NAD+ <=> 3-Oxoacyl-CoA + NADH + H+ (R01778, EC 1.1.1.211). Catalysed by enoyl-CoA hydratase / long-chain 3-hydroxyacyl-CoA dehydrogenase: Mtpalpha.
3. (3S)-3-Hydroxyacyl-CoA => trans-2,3-Dehydroacyl-CoA. (3S)-3-Hydroxyacyl-CoA <=> trans-2,3-Dehydroacyl-CoA + H2O (R02685, EC 4.2.1.17). Catalysed by enoyl-CoA hydratase: Echs1; enoyl-CoA hydratase / long-chain 3-hydroxyacyl-CoA dehydrogenase: Mtpalpha.
4. trans-2,3-Dehydroacyl-CoA => Acyl-CoA. Acyl-CoA + NADP+ <=> trans-2,3-Dehydroacyl-CoA + NADPH + H+ (R07162, EC 1.3.1.38). Catalysed by mitochondrial enoyl-[acyl-carrier protein] reductase / trans-2-enoyl-CoA reductase: 107267939.
5. From the substrate of step 1: Butanoyl-CoA + Acetyl-CoA <=> 3-Oxohexanoyl-CoA. Reaction R01177 (Acat1, Acat2, yip2, Mtpbeta), as in step 24 of module M00087.
6. 3-Oxohexanoyl-CoA <=> (S)-Hydroxyhexanoyl-CoA. Reaction R04748 (Mtpalpha), as in step 23 of module M00087.
7. (S)-Hydroxyhexanoyl-CoA <=> trans-Hex-2-enoyl-CoA. Reaction R04749 (Echs1, Mtpalpha), as in step 22 of module M00087.
8. trans-Hex-2-enoyl-CoA <=> Hexanoyl-CoA. trans-Hex-2-enoyl-CoA + NADPH + H+ <=> Hexanoyl-CoA + NADP+ (R06985, EC 1.3.1.38). Catalysed by mitochondrial enoyl-[acyl-carrier protein] reductase / trans-2-enoyl-CoA reductase: 107267939.
9. Hexanoyl-CoA + Acetyl-CoA <=> 3-Oxooctanoyl-CoA. Reaction R04747 (yip2, Mtpbeta), as in step 20 of module M00087.
10. 3-Oxooctanoyl-CoA <=> (S)-3-Hydroxyoctanoyl-CoA. Reaction R04745 (Mtpalpha), as in step 19 of module M00087.
11. (S)-3-Hydroxyoctanoyl-CoA <=> trans-Oct-2-enoyl-CoA. Reaction R04746 (Echs1, Mtpalpha), as in step 18 of module M00087.
12. trans-Oct-2-enoyl-CoA <=> Octanoyl-CoA. Octanoyl-CoA + NADP+ <=> trans-Oct-2-enoyl-CoA + NADPH + H+ (R03776, EC 1.3.1.38). Catalysed by mitochondrial enoyl-[acyl-carrier protein] reductase / trans-2-enoyl-CoA reductase: 107267939.
13. Octanoyl-CoA + Acetyl-CoA <=> 3-Oxodecanoyl-CoA. Reaction R03778 (yip2, Mtpbeta), as in step 16 of module M00087.
14. 3-Oxodecanoyl-CoA <=> (S)-Hydroxydecanoyl-CoA. Reaction R04743 (Mtpalpha), as in step 15 of module M00087.
15. (S)-Hydroxydecanoyl-CoA <=> trans-Dec-2-enoyl-CoA. Reaction R04744 (Echs1, Mtpalpha), as in step 14 of module M00087.
16. trans-Dec-2-enoyl-CoA <=> Decanoyl-CoA. Decanoyl-CoA + NADP+ <=> trans-Dec-2-enoyl-CoA + NADPH + H+ (R04753, EC 1.3.1.38). Catalysed by mitochondrial enoyl-[acyl-carrier protein] reductase / trans-2-enoyl-CoA reductase: 107267939.
17. Decanoyl-CoA + Acetyl-CoA <=> 3-Oxododecanoyl-CoA. Reaction R04742 (yip2, Mtpbeta), as in step 12 of module M00087.
18. 3-Oxododecanoyl-CoA <=> (S)-3-Hydroxydodecanoyl-CoA. Reaction R04741 (Mtpalpha), as in step 11 of module M00087.
19. (S)-3-Hydroxydodecanoyl-CoA <=> 2-trans-Dodecenoyl-CoA. Reaction R04170 (Echs1, Mtpalpha), as in step 10 of module M00087.
20. 2-trans-Dodecenoyl-CoA <=> Lauroyl-CoA. Lauroyl-CoA + NADP+ <=> 2-trans-Dodecenoyl-CoA + NADPH + H+ (R03856, EC 1.3.1.38). Catalysed by mitochondrial enoyl-[acyl-carrier protein] reductase / trans-2-enoyl-CoA reductase: 107267939.
21. Lauroyl-CoA + Acetyl-CoA <=> 3-Oxotetradecanoyl-CoA. Reaction R03858 (yip2, Mtpbeta), as in step 8 of module M00087.
22. 3-Oxotetradecanoyl-CoA <=> (S)-3-Hydroxytetradecanoyl-CoA. Reaction R04739 (Mtpalpha), as in step 7 of module M00087.
23. (S)-3-Hydroxytetradecanoyl-CoA <=> trans-Tetradec-2-enoyl-CoA. Reaction R04740 (Echs1, Mtpalpha), as in step 6 of module M00087.
24. trans-Tetradec-2-enoyl-CoA <=> Tetradecanoyl-CoA. Tetradecanoyl-CoA + NADP+ <=> trans-Tetradec-2-enoyl-CoA + NADPH + H+ (R03989, EC 1.3.1.38). Catalysed by mitochondrial enoyl-[acyl-carrier protein] reductase / trans-2-enoyl-CoA reductase: 107267939.
25. Tetradecanoyl-CoA + Acetyl-CoA <=> 3-Oxopalmitoyl-CoA. Reaction R03991 (yip2, Mtpbeta), as in step 4 of module M00087.
26. 3-Oxopalmitoyl-CoA <=> (S)-3-Hydroxyhexadecanoyl-CoA. Reaction R04737 (Mtpalpha), as in step 3 of module M00087.
27. (S)-3-Hydroxyhexadecanoyl-CoA <=> trans-Hexadec-2-enoyl-CoA. Reaction R04738 (Echs1, Mtpalpha), as in step 2 of module M00087.
28. trans-Hexadec-2-enoyl-CoA <=> Palmitoyl-CoA. Palmitoyl-CoA + NADP+ <=> trans-Hexadec-2-enoyl-CoA + NADPH + H+ (R01278, EC 1.3.1.38). Catalysed by mitochondrial enoyl-[acyl-carrier protein] reductase / trans-2-enoyl-CoA reductase: 107267939.

## Citrate cycle (TCA cycle, Krebs cycle) (module M00009, complete in this genome)
1. Acetyl-CoA + Oxaloacetate <=> Citrate. Citrate + CoA <=> Acetyl-CoA + H2O + Oxaloacetate (R00351, EC 2.3.3.1). Catalysed by citrate synthase: 107266584, kdn (107270028).
2. Citrate <=> Isocitrate. Citrate <=> cis-Aconitate + H2O (R01325, EC 4.2.1.3). Catalysed by aconitate hydratase: 107265666, 107269482. Then: Isocitrate <=> cis-Aconitate + H2O (R01900, EC 4.2.1.3). Catalysed by aconitate hydratase: 107265666, 107269482. Alternatively: Citrate <=> Isocitrate (R01324, EC 4.2.1.3). Catalysed by aconitate hydratase: 107265666, 107269482.
3. Isocitrate <=> 2-Oxoglutarate. Isocitrate + NADP+ <=> Oxalosuccinate + NADPH + H+ (R01899, EC 1.1.1.42). Catalysed by isocitrate dehydrogenase: Idh (107273539). Then: Oxalosuccinate <=> 2-Oxoglutarate + CO2 (R00268, EC 1.1.1.42). Catalysed by isocitrate dehydrogenase: Idh. Alternatively: Isocitrate + NADP+ <=> 2-Oxoglutarate + CO2 + NADPH + H+ (R00267, EC 1.1.1.42). Catalysed by isocitrate dehydrogenase: Idh. Alternatively: Isocitrate + NAD+ <=> 2-Oxoglutarate + CO2 + NADH + H+ (R00709, EC 1.1.1.41). Catalysed by isocitrate dehydrogenase (NAD+): Idh3a (107265711), Idh3b (107268668), Idh3g (107270059).
4. 2-Oxoglutarate + Enzyme N6-(lipoyl)lysine => [Dihydrolipoyllysine-residue succinyltransferase] S-succinyldihydrolipoyllysine. 2-Oxoglutarate + Thiamin diphosphate <=> 3-Carboxy-1-hydroxypropyl-ThPP + CO2 (R00621, EC 1.2.4.2). Catalysed by 2-oxoglutarate dehydrogenase E1 component: 107264191, Nc73EF (107271883). Then: 3-Carboxy-1-hydroxypropyl-ThPP + Enzyme N6-(lipoyl)lysine <=> [Dihydrolipoyllysine-residue succinyltransferase] S-succinyldihydrolipoyllysine + Thiamin diphosphate (R03316, EC 1.2.4.2). Catalysed by 2-oxoglutarate dehydrogenase E1 component: 107264191, Nc73EF. Alternatively: 2-Oxoglutarate + Enzyme N6-(lipoyl)lysine <=> [Dihydrolipoyllysine-residue succinyltransferase] S-succinyldihydrolipoyllysine + CO2 (R01700, EC 1.2.4.2). Catalysed by 2-oxoglutarate dehydrogenase E1 component: 107264191, Nc73EF.
5. [Dihydrolipoyllysine-residue succinyltransferase] S-succinyldihydrolipoyllysine => Succinyl-CoA + Enzyme N6-(dihydrolipoyl)lysine. Succinyl-CoA + Enzyme N6-(dihydrolipoyl)lysine <=> CoA + [Dihydrolipoyllysine-residue succinyltransferase] S-succinyldihydrolipoyllysine (R02570, EC 2.3.1.61). Catalysed by 2-oxoglutarate dehydrogenase E2 component (dihydrolipoamide succinyltransferase): 107262794.
6. Enzyme N6-(dihydrolipoyl)lysine <=> Enzyme N6-(lipoyl)lysine. Enzyme N6-(dihydrolipoyl)lysine + NAD+ <=> Enzyme N6-(lipoyl)lysine + NADH + H+ (R07618, EC 1.8.1.4). Catalysed by dihydrolipoyl dehydrogenase: 107273817.
7. Succinyl-CoA <=> Succinate. GTP + Succinate + CoA <=> GDP + Orthophosphate + Succinyl-CoA (R00432, EC 6.2.1.4). Catalysed by succinyl-CoA synthetase alpha subunit: Scsalpha1 (107265065); succinyl-CoA synthetase beta subunit: ScsbetaG (107269903), ScsbetaA (107274790). Alternatively: ITP + Succinate + CoA <=> IDP + Orthophosphate + Succinyl-CoA (R00727, EC 6.2.1.4). Catalysed by succinyl-CoA synthetase alpha subunit: Scsalpha1; succinyl-CoA synthetase beta subunit: ScsbetaG, ScsbetaA.
8. Succinate <=> Fumarate. Quinone + Succinate <=> Hydroquinone + Fumarate (R02164, EC 1.3.5.1). Catalysed by succinate dehydrogenase (ubiquinone) flavoprotein subunit: 107267083, SdhA (107267091); succinate dehydrogenase (ubiquinone) iron-sulfur subunit: 107268770, SdhB (107269196); succinate dehydrogenase (ubiquinone) cytochrome b560 subunit: SdhC (107274939); succinate dehydrogenase (ubiquinone) membrane anchor subunit: SdhD (107274833).
9. Fumarate <=> (S)-Malate. (S)-Malate <=> Fumarate + H2O (R01082, EC 4.2.1.2). Catalysed by fumarate hydratase, class II: 107264283.
10. (S)-Malate <=> Oxaloacetate. (S)-Malate + NAD+ <=> Oxaloacetate + NADH + H+ (R00342, EC 1.1.1.37). Catalysed by malate dehydrogenase: Mdh1 (107266027), 107272226; malate dehydrogenase: 107263210, Mdh2 (107266742), 107267596, 107275085.

## Pentose phosphate pathway (Pentose phosphate cycle) (module M00004, complete in this genome)
1. beta-D-Glucose 6-phosphate <=> D-Glucono-1,5-lactone 6-phosphate. beta-D-Glucose 6-phosphate + NADP+ <=> D-Glucono-1,5-lactone 6-phosphate + NADPH + H+ (R02736, EC 1.1.1.363, 1.1.1.49). Catalysed by glucose-6-phosphate 1-dehydrogenase: Zw (107267367). Alternatively: beta-D-Glucose 6-phosphate + NAD+ <=> D-Glucono-1,5-lactone 6-phosphate + NADH + H+ (R10907, EC 1.1.1.363). Catalysed by glucose-6-phosphate 1-dehydrogenase: Zw.
2. D-Glucono-1,5-lactone 6-phosphate <=> 6-Phospho-D-gluconate. D-Glucono-1,5-lactone 6-phosphate + H2O <=> 6-Phospho-D-gluconate (R02035, EC 3.1.1.31). Catalysed by 6-phosphogluconolactonase: Pgls (107263390).
3. 6-Phospho-D-gluconate <=> D-Ribulose 5-phosphate. 6-Phospho-D-gluconate + NADP+ <=> D-Ribulose 5-phosphate + CO2 + NADPH + H+ (R01528, EC 1.1.1.44). Catalysed by 6-phosphogluconate dehydrogenase: Pgd (107270069). Alternatively: 6-Phospho-D-gluconate + NAD+ <=> D-Ribulose 5-phosphate + CO2 + NADH + H+ (R10221, EC 1.1.1.343). Catalysed by 6-phosphogluconate dehydrogenase: Pgd.
4. D-Ribulose 5-phosphate <=> D-Xylulose 5-phosphate (R01529, EC 5.1.3.1). Catalysed by ribulose-phosphate 3-epimerase: Rpe (107264537).
5. From the product of step 3: D-Ribulose 5-phosphate <=> D-Ribose 5-phosphate. D-Ribose 5-phosphate <=> D-Ribulose 5-phosphate (R01056, EC 5.3.1.6). Catalysed by ribose 5-phosphate isomerase A: Rpi (107271463).
6. D-Ribose 5-phosphate + D-Xylulose 5-phosphate <=> Sedoheptulose 7-phosphate + D-Glyceraldehyde 3-phosphate. Sedoheptulose 7-phosphate + D-Glyceraldehyde 3-phosphate <=> D-Ribose 5-phosphate + D-Xylulose 5-phosphate (R01641, EC 2.2.1.1). Catalysed by transketolase: 107269826.
7. Sedoheptulose 7-phosphate + D-Glyceraldehyde 3-phosphate <=> D-Erythrose 4-phosphate + D-Fructose 6-phosphate (R08575, EC 2.2.1.2). Catalysed by transaldolase: Taldo (107274473).
8. D-Erythrose 4-phosphate + D-Xylulose 5-phosphate <=> D-Fructose 6-phosphate + D-Glyceraldehyde 3-phosphate. D-Fructose 6-phosphate + D-Glyceraldehyde 3-phosphate <=> D-Erythrose 4-phosphate + D-Xylulose 5-phosphate (R01067, EC 2.2.1.1). Catalysed by transketolase: 107269826.
9. D-Fructose 6-phosphate <=> alpha-D-Glucose 6-phosphate. alpha-D-Glucose 6-phosphate <=> D-Fructose 6-phosphate (R13199, EC 5.3.1.9). Catalysed by glucose-6-phosphate isomerase: Pgi (107270682).
10. alpha-D-Glucose 6-phosphate <=> beta-D-Glucose 6-phosphate (R02739, EC 5.1.3.15, 5.3.1.9). Catalysed by glucose-6-phosphate 1-epimerase: 107267339; glucose-6-phosphate isomerase: Pgi.

## Glycolysis (Embden-Meyerhof pathway), glucose => pyruvate (module M00001, complete in this genome)
1. alpha-D-Glucose <=> alpha-D-Glucose 6-phosphate. ATP + alpha-D-Glucose <=> ADP + alpha-D-Glucose 6-phosphate (R01786, EC 2.7.1.1). Catalysed by hexokinase: Hex-A (107263084), 107265122. Alternatively: alpha-D-Glucose + ADP <=> alpha-D-Glucose 6-phosphate + AMP (R09085, EC 2.7.1.147). Catalysed by ADP-dependent glucokinase: 107264328.
2. alpha-D-Glucose 6-phosphate <=> D-Fructose 6-phosphate. Reaction R13199 (Pgi), as in step 9 of module M00004.
3. D-Fructose 6-phosphate <=> D-Fructose 1,6-bisphosphate. ATP + D-Fructose 6-phosphate <=> ADP + D-Fructose 1,6-bisphosphate (R00756, EC 2.7.1.11). Catalysed by 6-phosphofructokinase 1: Pfk (107263982).
4. D-Fructose 1,6-bisphosphate <=> Glycerone phosphate + D-Glyceraldehyde 3-phosphate (R01068, EC 4.1.2.13). Catalysed by fructose-bisphosphate aldolase, class I: Ald1 (107266804), 107266808.
5. Glycerone phosphate <=> D-Glyceraldehyde 3-phosphate. D-Glyceraldehyde 3-phosphate <=> Glycerone phosphate (R01015, EC 5.3.1.1). Catalysed by triosephosphate isomerase (TIM): Tpi (107270601).
6. D-Glyceraldehyde 3-phosphate <=> 3-Phospho-D-glyceroyl phosphate. D-Glyceraldehyde 3-phosphate + Orthophosphate + NAD+ <=> 3-Phospho-D-glyceroyl phosphate + NADH + H+ (R01061, EC 1.2.1.12). Catalysed by glyceraldehyde 3-phosphate dehydrogenase (phosphorylating): 107274491, 107274492.
7. 3-Phospho-D-glyceroyl phosphate <=> 3-Phospho-D-glycerate. ATP + 3-Phospho-D-glycerate <=> ADP + 3-Phospho-D-glyceroyl phosphate (R01512, EC 2.7.2.3). Catalysed by phosphoglycerate kinase: Pgk (107263576).
8. 3-Phospho-D-glycerate <=> 2-Phospho-D-glycerate. 2-Phospho-D-glycerate <=> 3-Phospho-D-glycerate (R01518, EC 5.4.2.11). Catalysed by 2,3-bisphosphoglycerate-dependent phosphoglycerate mutase: Pglym78 (107265472).
9. 2-Phospho-D-glycerate <=> Phosphoenolpyruvate. 2-Phospho-D-glycerate <=> Phosphoenolpyruvate + H2O (R00658, EC 4.2.1.11). Catalysed by enolase 1/2/3: Eno (107266681), 107273407.
10. Phosphoenolpyruvate <=> Pyruvate. ATP + Pyruvate <=> ADP + Phosphoenolpyruvate (R00200, EC 2.7.1.40). Catalysed by pyruvate kinase: 107265101, 107265411.

## De novo purine biosynthesis, PRPP + glutamine => IMP (module M00048, complete in this genome)
1. 5-Phospho-alpha-D-ribose 1-diphosphate + L-Glutamine <=> 5-Phosphoribosylamine. 5-Phosphoribosylamine + Diphosphate + L-Glutamate <=> L-Glutamine + 5-Phospho-alpha-D-ribose 1-diphosphate + H2O (R01072, EC 2.4.2.14). Catalysed by amidophosphoribosyltransferase: 107270850.
2. 5-Phosphoribosylamine <=> 5'-Phosphoribosylglycinamide. ATP + 5-Phosphoribosylamine + Glycine <=> ADP + Orthophosphate + 5'-Phosphoribosylglycinamide (R04144, EC 6.3.4.13). Catalysed by phosphoribosylamine--glycine ligase / phosphoribosylglycinamide formyltransferase / phosphoribosylformylglycinamidine cyclo-ligase: Gart (107268763).
3. 5'-Phosphoribosylglycinamide <=> 5'-Phosphoribosyl-N-formylglycinamide. 10-Formyltetrahydrofolate + 5'-Phosphoribosylglycinamide <=> Tetrahydrofolate + 5'-Phosphoribosyl-N-formylglycinamide (R04325, EC 2.1.2.2). Catalysed by phosphoribosylamine--glycine ligase / phosphoribosylglycinamide formyltransferase / phosphoribosylformylglycinamidine cyclo-ligase: Gart.
4. 5'-Phosphoribosyl-N-formylglycinamide <=> 2-(Formamido)-N1-(5'-phosphoribosyl)acetamidine. ATP + 5'-Phosphoribosyl-N-formylglycinamide + L-Glutamine + H2O <=> ADP + Orthophosphate + 2-(Formamido)-N1-(5'-phosphoribosyl)acetamidine + L-Glutamate (R04463, EC 6.3.5.3). Catalysed by phosphoribosylformylglycinamidine synthase: Pfas (107271844).
5. 2-(Formamido)-N1-(5'-phosphoribosyl)acetamidine <=> Aminoimidazole ribotide. ATP + 2-(Formamido)-N1-(5'-phosphoribosyl)acetamidine <=> ADP + Orthophosphate + Aminoimidazole ribotide (R04208, EC 6.3.3.1). Catalysed by phosphoribosylamine--glycine ligase / phosphoribosylglycinamide formyltransferase / phosphoribosylformylglycinamidine cyclo-ligase: Gart.
6. Aminoimidazole ribotide <=> 5-Carboxyamino-1-(5-phospho-D-ribosyl)imidazole. Reaction R07404. No gene is listed for this step.
7. 5-Carboxyamino-1-(5-phospho-D-ribosyl)imidazole <=> 1-(5-Phospho-D-ribosyl)-5-amino-4-imidazolecarboxylate. Reaction R07405. No gene is listed for this step.
